GCA_003479805.1 (dienerlab/2026_strain_course): L-cysteine degradation II
Organism: an organism or community that the file does not name
7 reactions and 3 genes.

- H2O + Cystathionine => NH3 + 2-Oxobutyrate + L-Cysteine in the cytosol. L-cystathionine cysteine-lyase (deaminating; 2-oxobutanoate-forming) (EC 4.4.1.1, 4.4.1.28), encoded by QUHV01000003_1_80 or QUHV01000012_1_1.
- H2O + L-Cysteine => H+ + NH3 + Pyruvate + H2S in the cytosol. L-Cysteine hydrogen-sulfide-lyase (deaminating; pyruvate-forming) (EC 4.4.1.1, 4.4.1.28), encoded by QUHV01000003_1_80 or QUHV01000012_1_1 or QUHV01000017_1_7. KEGG R00782; MetaNetX MNXR96994.
- H2O + L-Cystine <=> NH3 + Pyruvate + Thiocysteine in the cytosol. L-Cystine L-Cysteine-lyase (deaminating) (EC 4.4.1.1, 4.4.1.28), encoded by QUHV01000003_1_80 or QUHV01000012_1_1 or QUHV01000017_1_7. KEGG R02408; MetaNetX MNXR96943.
- H2O + Selenomethionine <=> NH3 + 2-Oxobutyrate + Methaneselenol in the cytosol. Selenomethionine methanethiol-lyase (deaminating) (EC 4.4.1.1, 4.4.1.28), encoded by QUHV01000003_1_80 or QUHV01000012_1_1. KEGG R04770; MetaNetX MNXR109104.
- H2O + Selenocystathionine <=> NH3 + 2-Oxobutyrate + Selenocysteine in the cytosol. Selenocystathionine Lysteine-lyase (deaminating) (EC 4.4.1.1, 4.4.1.28), encoded by QUHV01000003_1_80 or QUHV01000012_1_1. KEGG R04930; MetaNetX MNXR104315.
- H2O + 2-Aminobut-2-enoate => NH3 + 2-Oxobutyrate in the cytosol. 2-Aminobut-2-enoate aminohydrolase (spontaneous) (EC 4.4.1.1, 4.4.1.28), encoded by QUHV01000003_1_80 or QUHV01000012_1_1. KEGG R08637; MetaNetX MNXR112157.
- H2O + 2-iminiopropanoate => NH3 + Pyruvate in the cytosol. 2-iminopropanoate deaminase (EC 3.5.99.10), no gene assigned.

Genes: QUHV01000003_1_80, QUHV01000012_1_1, QUHV01000017_1_7